Reactions with no subsystem in Mycobacterium smegmatis JS623
Subsystem of Path2Models BMID000000142619, a genome-scale metabolic model of Mycobacterium smegmatis JS623. It holds 23 reactions and 61 genes.

- AH2 + fumarate(2-) <-> succinate(2-) + an oxidized electron acceptor in the intracellular. succinate:acceptor oxidoreductase (EC 1.3.99.1), encoded by Mycsm_00214 or Mycsm_00215 or Mycsm_01202 or Mycsm_01203 or Mycsm_01204 or Mycsm_01205.
- H(+) + thioredoxin + trioxidosulfanidosulfate(1-) + O-acetyl-L-serine zwitterion <-> thioredoxin disulfide + acetate + L-cysteine zwitterion + HSO(3)(-) in the intracellular. O3-acetyl-L-serine:thiosulfate 2-amino-2-carboxyethyltransferase (reducing, L-cysteine-forming) (EC 2.5.1.47, 2.5.1.49, 4.2.99.8), encoded by Mycsm_04617 or Mycsm_05991 or Mycsm_01186.
- citrate <-> acetate + oxaloacetate in the intracellular. citrate oxaloacetate-lyase (forming acetate from the pro-S carboxymethyl group of citrate) (EC 4.1.3.6), encoded by Mycsm_04390 or Mycsm_04852 or Mycsm_06391 or Mycsm_05438 or Mycsm_05442.
- pyruvate + 2-Hydroxyethyl-ThPP <-> H(+) + 2-acetyllactate + Thiamine diphosphate in the intracellular. 2-Acetolactate pyruvate-lyase (carboxylating) (EC 2.2.1.6), encoded by Mycsm_00182 or Mycsm_01054 or Mycsm_02242 or Mycsm_02243 or Mycsm_03013 or Mycsm_03253 or Mycsm_04004.
- 2 H2O + formaldehyde <-> methanol + hydrogen peroxide in the intracellular. methanol:hydrogen-peroxide oxidoreductase (EC 1.11.1.21, 1.11.1.6, 1.11.1.7), encoded by Mycsm_02614 or Mycsm_03625 or Mycsm_03634 or Mycsm_03461.
- H(+) + 3-methyl-2-oxobutanoate + Enzyme N6-(lipoyl)lysine <-> CO(2) + [Dihydrolipoyllysine-residue (2-methylpropanoyl)transferase] S-(2-methylpropanoyl)dihydrolipoyllysine in the intracellular. 3-methyl-2-oxobutanoate:[dihydrolipoyllysine-residue (2-methylpropanoyl)transferase] lipoyllysine 2-oxidoreductase (decarboxylating, acceptor-2-methylpropanoylating) (EC 1.2.4.4), encoded by Mycsm_02338.
- H(+) + (S)-3-methyl-2-oxovalerate + Enzyme N6-(lipoyl)lysine <-> CO(2) + [Dihydrolipoyllysine-residue (2-methylpropanoyl)transferase] S-(2-methylbutanoyl)dihydrolipoyllysine in the intracellular. (S)-3-Methyl-2-oxopentanoate:[dihydrolipoyllysine-residue (2-methylpropanoyl)transferase] lipoyllysine 2-oxidoreductase (decarboxylating, acceptor-2-methylpropanoylating) (EC 1.2.4.4), encoded by Mycsm_02338.
- H(+) + 4-methyl-2-oxopentanoate + Enzyme N6-(lipoyl)lysine <-> CO(2) + [Dihydrolipoyllysine-residue (2-methylpropanoyl)transferase] S-(3-methylbutanoyl)dihydrolipoyllysine in the intracellular. 4-methyl-2-oxopentanoate:[dihydrolipoyllysine-residue (2-methylpropanoyl)transferase] lipoyllysine 2-oxidoreductase (decarboxylating, acceptor-2-methylpropanoylating) (EC 1.2.4.4), encoded by Mycsm_02338.
- CoA + pyruvate + NAD(+) <-> NADH(2-) + CO(2) + acetyl-CoA(4-) in the intracellular. pyruvate:NAD+ 2-oxidoreductase (CoA-acetylating) (EC 1.2.1.-, 1.2.1.51, 1.2.4.1, 1.8.1.4, 2.3.1.12), encoded by Mycsm_00516 or Mycsm_01287 or Mycsm_01823 or Mycsm_01824 or Mycsm_01825 or Mycsm_01826 or Mycsm_03163 or Mycsm_03164 or Mycsm_03594 or Mycsm_03976 or Mycsm_04387 or Mycsm_04388 or Mycsm_04389.
- acetyl-CoA(4-) + Carboxybiotin-carboxyl-carrier protein <-> malonyl-CoA(5-) + Holo-[carboxylase] in the intracellular. Acetyl-CoA:carbon-dioxide ligase (ADP-forming) (EC 6.4.1.2), encoded by Mycsm_05404 or Mycsm_01330 or Mycsm_04393.
- ATP + bicarbonate + Holo-[carboxylase] <-> Carboxybiotin-carboxyl-carrier protein + ADP + phosphate in the intracellular. biotin-carboxyl-carrier-protein:carbon-dioxide ligase (ADP-forming) (EC 6.3.4.14), encoded by Mycsm_01330 or Mycsm_04393 or Mycsm_05404.
- 5,6,7,8-tetrahydrosarcinapterin + acetyl-CoA(4-) <-> 5-methyltetrahydrosarcinapterin(4-) + CoA + carbon monoxide(1+) in the intracellular. Tetrahydrosarcinapterin + Acetyl-CoA <=> 5-Methyl-H4SPT + CoA + CO (EC 2.3.1.-), encoded by Mycsm_00509 or Mycsm_00511 or Mycsm_04276 or Mycsm_05720 or Mycsm_05721.
- CoA + 2-oxoglutarate + NAD(+) <-> NADH(2-) + CO(2) + succinyl-CoA(5-) in the intracellular. 2-Oxoglutarate dehydrogenase complex (EC 1.2.1.52, 1.2.4.2, 1.8.1.4, 2.3.1.61), encoded by Mycsm_00516 or Mycsm_01287 or Mycsm_01826 or Mycsm_03594 or Mycsm_03919 or Mycsm_04223 or Mycsm_04224.
- 2 H(+) + 2-oxoglutarate + Enzyme N6-(lipoyl)lysine <-> CO(2) + [Dihydrolipoyllysine-residue succinyltransferase] S-succinyldihydrolipoyllysine in the intracellular. 2-oxoglutarate:[dihydrolipoyllysine-residue succinyltransferase]-lipoyllysine 2-oxidoreductase (decarboxylating, acceptor-succinylating) (EC 1.2.4.2), encoded by Mycsm_00516 or Mycsm_01287 or Mycsm_01826 or Mycsm_03594 or Mycsm_03919 or Mycsm_04223 or Mycsm_04224.
- H(+) + formate <-> CO(2) + H2 in the intracellular. R09094, encoded by Mycsm_01498 or Mycsm_01499 or Mycsm_01500 or Mycsm_01501.
- NAD(+) + (2R,3S)-3-isopropylmalate(2-) <-> NADH(2-) + CO(2) + 4-methyl-2-oxopentanoate in the intracellular. RXN-13158.c (EC 1.1.1.85), encoded by Mycsm_02248.
- 3 H(+) + 2 NADH(2-) + L-histidine zwitterion <-> L-histidinol(1+) + H2O + 2 NAD(+) in the intracellular. L-Histidinol:NAD+ oxidoreductase (EC 1.1.1.23), encoded by Mycsm_02968.
- isocitrate(3-) <-> citrate in the intracellular. citrate hydroxymutase (EC 4.2.1.3), encoded by Mycsm_02898.
- 2-oxoglutarate + L-lysinium(1+) <-> allysine zwitterion + L-glutamate in the intracellular. L-Lysine:2-oxoglutarate 6-aminotransferase (EC 2.6.1.36), encoded by Mycsm_01310.
- (2S)-2-isopropylmalate(2-) <-> (2R,3S)-3-isopropylmalate(2-) in the intracellular. 3-isopropylmalate dehydratase (EC 4.2.1.33), encoded by Mycsm_02257 or Mycsm_02258.
- glycine + L-tyrosine zwitterion + L-aspartate(1-) + L-lysinium(1+) + L-threonine zwitterion + L-isoleucine zwitterion + L-leucine zwitterion + L-valine zwitterion + L-argininium(1+) + L-asparagine zwitterion + glutamate(1-) + L-glutamine zwitterion + L-proline + L-histidine zwitterion + L-alanine zwitterion + L-serine + L-cysteine zwitterion + L-methionine zwitterion + L-phenylalanine + L-tryptophan zwitterion + AMP + GMP(3-) + CMP + UMP(2-) + dAMP + dGMP(2-) + dCMP(2-) + dTMP + glycogen + ATP -> ADP + phosphate + biomass in the biomass. BIOMASS_REACTION, no gene assigned.
- 2-iminoacetate + C15815 + L-tyrosine zwitterion <-> 4-methyl-5-(2-phosphonatooxyethyl)thiazole(2-) in the intracellular. R07465, encoded by Mycsm_00433.
- 4-methyl-5-(2-phosphonatooxyethyl)thiazole(2-) <-> C15815 + 1-deoxy-D-xylulose 5-phosphate(2-) + L-tyrosine zwitterion in the intracellular. R07464, encoded by Mycsm_00433.

Genes: Mycsm_00214, Mycsm_00215, Mycsm_01202, Mycsm_01203, Mycsm_01204, Mycsm_01205, Mycsm_04390, Mycsm_04852, Mycsm_06391, Mycsm_05438, Mycsm_05442, Mycsm_01330, Mycsm_04393, Mycsm_05404, Mycsm_04617, Mycsm_05991, Mycsm_01186, Mycsm_00182, Mycsm_01054, Mycsm_02242, Mycsm_02243, Mycsm_03013, Mycsm_03253, Mycsm_04004, Mycsm_02614, Mycsm_03625, Mycsm_03634, Mycsm_03461, Mycsm_00433, Mycsm_02338, Mycsm_02898, Mycsm_01310, Mycsm_00516, Mycsm_01287, Mycsm_01823, Mycsm_01824, Mycsm_01825, Mycsm_01826, Mycsm_03163, Mycsm_03164, Mycsm_03594, Mycsm_03976, Mycsm_04387, Mycsm_04388, Mycsm_04389, Mycsm_03919, Mycsm_04223, Mycsm_04224, Mycsm_00509, Mycsm_00511, Mycsm_04276, Mycsm_05720, Mycsm_05721, Mycsm_01498, Mycsm_01499, Mycsm_01500, Mycsm_01501, Mycsm_02248, Mycsm_02257, Mycsm_02258, Mycsm_02968